output_orthofinder_from_UTI89 (PaulineGHG/aucomana): Bifidobacterium shunt
Organism: an organism or community that the file does not name
12 reactions and 25 genes.

- D-sedoheptulose 7-phosphate + D-glyceraldehyde 3-phosphate ⇌ D-ribose 5-phosphate + D-xylulose 5-phosphate in the cytosol. transketolase II, encoded by (ECIAI1_2513) or (ECIAI1_3060) or (ECIAI1_2513).
- D-ribose 5-phosphate ⇌ D-ribulose 5-phosphate in the cytosol. ribose-5-phosphate isomerase, constitutive, encoded by (ECIAI1_4320) or (ECIAI1_3034).
- D-ribulose 5-phosphate ⇌ D-xylulose 5-phosphate in the cytosol. D-ribulose-5-phosphate 3-epimerase, encoded by ECIAI1_3524.
- 2-phospho-D-glycerate ⇌ H2O + phosphoenolpyruvate in the cytosol. enolase, encoded by ECIAI1_2887.
- H+ + phosphoenolpyruvate + ADP → pyruvate + ATP in the cytosol. pyruvate kinase II, encoded by (ECIAI1_1927) or (ECIAI1_1728).
- 2-phospho-D-glycerate ⇌ 3-phospho-D-glycerate in the cytosol. phosphoglycerate mutase 1, encoded by (ECIAI1_0723) or (ECIAI1_3785).
- 3-phospho-D-glycerate + ATP ⇌ 3-phospho-D-glyceroyl phosphate + ADP in the cytosol. phosphoglycerate kinase, encoded by ECIAI1_3046.
- D-glyceraldehyde 3-phosphate + phosphate + NAD+ ⇌ H+ + 3-phospho-D-glyceroyl phosphate + NADH in the cytosol. glyceraldehyde-3-phosphate dehydrogenase A, encoded by (ECIAI1_1843) or (ECIAI1_1411).
- ATP + acetate ⇌ ADP + acetyl phosphate in the cytosol. acetate kinase, encoded by (ECIAI1_3264) or (ECIAI1_2371).
- D-glucopyranose + ATP → D-glucopyranose 6-phosphate + ADP + H+ in the cytosol. glucokinase, encoded by (ECIAI1_1156) or (ECIAI1_3364) or (ECIAI1_1219) or (ECIAI1_1644) or (ECIAI1_2454) or (ECIAI1_1218) or (ECIAI1_0653).
- D-glucopyranose 6-phosphate ⇌ β-D-fructofuranose 6-phosphate in the cytosol. glucose-6-phosphate isomerase, encoded by ECIAI1_4250.
- D-sedoheptulose 7-phosphate + D-glyceraldehyde 3-phosphate ⇌ β-D-fructofuranose 6-phosphate + D-erythrose 4-phosphate in the cytosol. transaldolase B, encoded by (ECIAI1_0009) or (ECIAI1_2512).

Genes: ECIAI1_2513, ECIAI1_3060, ECIAI1_2887, ECIAI1_0723, ECIAI1_3785, ECIAI1_3264, ECIAI1_2371, ECIAI1_1843, ECIAI1_1411, ECIAI1_1156, ECIAI1_3364, ECIAI1_1219, ECIAI1_1644, ECIAI1_2454, ECIAI1_1218, ECIAI1_0653, ECIAI1_1927, ECIAI1_1728, ECIAI1_4250, ECIAI1_3046, ECIAI1_4320, ECIAI1_3034, ECIAI1_3524, ECIAI1_0009, ECIAI1_2512